Cardiolipin Biosynthesis CL(a-13:0/i-12:0/i-22:0/i-24:0) (SMP0045561, PW046467)

Organism: Homo sapiens
Category: Disease

Summary
Cardiolipin (CL) is an important component of the inner mitochondrial membrane where it constitutes about 20% of the total lipid composition. It is essential for the optimal function of numerous enzymes that are involved in mitochondrial energy metabolism. (Wikipedia) Cardiolipin biosynthesis occurs mainly in the mitochondria, but there also exists an alternative synthesis route for CDP-diacylglycerol that takes place in the endoplasmic reticulum. This second route may supplement this pathway. All membrane-localized enzymes are coloured dark green in the image. First, dihydroxyacetone phosphate (or glycerone phosphate) from glycolysis is used by the cytosolic enzyme glycerol-3-phosphate dehydrogenase [NAD(+)] to synthesize sn-glycerol 3-phosphate. Second, the mitochondrial outer membrane enzyme glycerol-3-phosphate acyltransferase esterifies an acyl-group to the sn-1 position of sn-glycerol 3-phosphate to form 1-acyl-sn-glycerol 3-phosphate (lysophosphatidic acid or LPA). Third, the enzyme 1-acyl-sn-glycerol-3-phosphate acyltransferase converts LPA into phosphatidic acid (PA or 1,2-diacyl-sn-glycerol 3-phosphate) by esterifying an acyl-group to the sn-2 position of the glycerol backbone. PA is then transferred to the inner mitochondrial membrane to continue cardiolipin synthesis. Fourth, magnesium-dependent phosphatidate cytidylyltransferase catalyzes the conversion of PA into CDP-diacylglycerol. Fifth, CDP-diacylglycerol--glycerol-3-phosphate 3-phosphatidyltransferase synthesizes phosphatidylglycerophosphate (PGP). Sixth, phosphatidylglycerophosphatase and protein-tyrosine phosphatase dephosphorylates PGP to form phosphatidylglycerol (PG). Last, cardiolipin synthase catalyzes the synthesis of cardiolipin by transferring a phosphatidyl group from a second CDP-diacylglycerol to PG. It requires a divalent metal cation cofactor. Newly synthesized cardiolipins undergo remodeling, a process carried out by the enzyme tafazzin. A mutated tafazzin gene disrupts this post-synthetic remodeling and causes Barth syndrome (BTHS), an X-linked human disease (PMID: 16973164). BTHS patients seem to lack acyl specificity and consequently, many potential cardiolipin species can exist (PMID: 16226238).

Reactions and transport
1. NADH + Dihydroxyacetone phosphate + Hydrogen Ion => NAD + Glycerol 3-phosphate; catalysed by Glycerol-3-phosphate dehydrogenase [NAD(+)], cytoplasmic (GPD1)
2. Anteisotridecanoyl-CoA + Glycerol 3-phosphate => Coenzyme A + LPA(a-13:0/0:0); catalysed by Glycerol-3-phosphate acyltransferase 1, mitochondrial (GPAM)
3. Isododecanoyl-CoA + LPA(a-13:0/0:0) => Coenzyme A + PA(a-13:0/i-12:0); catalysed by 1-acyl-sn-glycerol-3-phosphate acyltransferase epsilon (AGPAT5)
4. PA(a-13:0/i-12:0) + Cytidine triphosphate => CDP-DG(a-13:0/i-12:0) + Pyrophosphate; catalysed by Phosphatidate cytidylyltransferase 2 (CDS2); EC 2.7.7.41
5. CDP-DG(a-13:0/i-12:0) + Glycerol 3-phosphate => Cytidine monophosphate + PGP(a-13:0/i-12:0); catalysed by CDP-diacylglycerol--glycerol-3-phosphate 3-phosphatidyltransferase, mitochondrial (PGS1); EC 2.7.8.5
6. Water + PGP(a-13:0/i-12:0) => PG(a-13:0/i-12:0) + Phosphate; catalysed by Phosphatidylglycerophosphatase and protein-tyrosine phosphatase 1 (PTPMT1)
7. PG(a-13:0/i-12:0) + CDP-DG(i-22:0/i-24:0) => Cytidine monophosphate + CL(a-13:0/i-12:0/i-22:0/i-24:0); catalysed by Cardiolipin synthase (CRLS1)

Linked pathways
Glycolysis via Dihydroxyacetone phosphate

Proteins
Phosphatidate cytidylyltransferase 2 (CDS2, O95674); Cardiolipin synthase (CRLS1, Q9UJA2); CDP-diacylglycerol--glycerol-3-phosphate 3-phosphatidyltransferase, mitochondrial (PGS1, Q32NB8); Glycerol-3-phosphate acyltransferase 1, mitochondrial (GPAM, Q9HCL2); Glycerol-3-phosphate dehydrogenase [NAD(+)], cytoplasmic (GPD1, P21695); Phosphatidylglycerophosphatase and protein-tyrosine phosphatase 1 (PTPMT1, Q8WUK0); 1-acyl-sn-glycerol-3-phosphate acyltransferase epsilon (AGPAT5, Q9NUQ2)

Metabolites
Anteisotridecanoyl-CoA; CDP-DG(a-13:0/i-12:0); CDP-DG(i-22:0/i-24:0); CL(a-13:0/i-12:0/i-22:0/i-24:0); Coenzyme A; Cytidine monophosphate; Cytidine triphosphate; Dihydroxyacetone phosphate; Glycerol 3-phosphate; Hydrogen Ion; Isododecanoyl-CoA; LPA(a-13:0/0:0); NAD; NADH; PA(a-13:0/i-12:0); PG(a-13:0/i-12:0); PGP(a-13:0/i-12:0); Phosphate; Pyrophosphate; Water

References
PMID 16678169, PMID 21173190, PMID 22409430, PMID 18238778, PMID 16460752, PMID 24549054, PMID 7772607, PMID 14702039, PMID 17974005